AGORA2 Staphylococcus aureus subsp aureus TCH60: Aminosugar metabolism
Organism: Staphylococcus aureus subsp aureus TCH60
13 reactions and 16 genes.

- N-acetylneuraminate → N-acetyl-D-mannosamine + Pyruvate in the cytosol. N-Acetylneuraminate lyase (EC 4.1.3.3), encoded by HMPREF0772_RS01015.
- N-acetyl-D-mannosamine + ATP → N-acetyl-D-mannosamine 6-phosphate(2-) + ADP + H+ in the cytosol. N-Acetyl-D-Mannosamine Kinase (EC 2.7.1.60), encoded by HMPREF0772_RS01010.
- N-acetyl-D-mannosamine 6-phosphate(2-) ⇌ N-acetyl-D-glucosamine 6-phosphate(2-) in the cytosol. N-acetylmannosamine 6-phosphate epimerase (EC 5.1.3.9), encoded by HMPREF0772_RS01000.
- N-acetyl-D-glucosamine 6-phosphate(2-) + H2O → Acetate + D-Glucosamine 6-phosphate in the cytosol. N-Acetylglucosamine-6-Phosphate Deacetylase (EC 3.5.1.25), encoded by HMPREF0772_RS13075.
- D-Glucosamine 6-phosphate + H2O → D-Fructose 6-phosphate + Ammonium in the cytosol. Glucosamine-6-Phosphate Deaminase (EC 3.5.99.6), encoded by HMPREF0772_RS13770.
- D-Fructose 6-phosphate + L-glutamine → D-Glucosamine 6-phosphate + L-glutamate in the cytosol. Glutamine-Fructose-6-Phosphate Transaminase (EC 2.6.1.16), encoded by 548473.6.1012.peg.
- H2O + UDP-N-acetyl-alpha-D-glucosamine(2-) ⇌ N-acetyl-D-mannosamine + H+ + UDP in the cytosol. UDP-N-acetyl-D-glucosamine 2-epimerase (Hydrolysis) (EC 3.2.1.183, 5.1.3.14, 5.1.3.7), encoded by HMPREF0772_RS05685 or HMPREF0772_RS01845 or HMPREF0772_RS01800.
- N-Acetyl-D-glucosamine 1-phosphate + H+ + UTP → Diphosphate + UDP-N-acetyl-alpha-D-glucosamine(2-) in the cytosol. UDP-N-Acetylglucosamine Diphosphorylase (EC 2.7.7.23), encoded by 548473.6.19_5_4.peg.
- UDP-N-acetyl-alpha-D-glucosamine(2-) ⇌ UDP-N-acetyl-D-mannosamine in the cytosol. UDP-N-acetylglucosamine 2-epimerase (EC 5.1.3.14), encoded by HMPREF0772_RS01800 or HMPREF0772_RS01845 or HMPREF0772_RS05685.
- UDP-N-acetyl-D-mannosamine + Undecaprenyl diphospho N-acetyl-glucosamine ⇌ N-Acetyl-beta-D-mannosaminyl-1,4-N-acetyl-D- glucosaminyldiphosphoundecaprenol + H+ + UDP in the cytosol. beta-1,4-N-acetylmannosaminyltransferase (EC 2.4.1.187), encoded by HMPREF0772_RS13420.
- H2O + 2 NAD+ + UDP-N-acetyl-D-mannosamine → 3 H+ + 2 NADH + UDP-N-acetyl-D-mannosaminouronate in the cytosol. UDP-N-acetyl-D-mannosamine oxidoreductase (EC 1.1.1.336), encoded by HMPREF0772_RS01805.
- UDP-N-acetyl-alpha-D-glucosamine(2-) ⇌ UDP-N-acetyl-D-galactosamine(2-) in the cytosol. UDP-N-Acetylglucosamine 4-Epimerase (EC 5.1.3.7), encoded by HMPREF0772_RS01810 or HMPREF0772_RS01985.
- Phosphoenolpyruvate + UDP-N-acetyl-alpha-D-glucosamine(2-) ⇌ phosphate + UDP-N-acetyl-3-O-(1-carboxyvinyl)-D-glucosamine in the cytosol. UDP-N-acetylglucosamine 1-carboxyvinyltransferase (EC 2.5.1.7), encoded by HMPREF0772_RS05615 or HMPREF0772_RS05745.

Genes: HMPREF0772_RS01015, HMPREF0772_RS13075, HMPREF0772_RS01000, HMPREF0772_RS01010, HMPREF0772_RS13770, 548473.6.1012.peg, HMPREF0772_RS13420, HMPREF0772_RS01805, HMPREF0772_RS01800, HMPREF0772_RS01845, HMPREF0772_RS05685, HMPREF0772_RS01810, HMPREF0772_RS01985, HMPREF0772_RS05615, HMPREF0772_RS05745, 548473.6.19_5_4.peg